Degradation of aromatic compounds - Terribacillus saccharophilus
KEGG pathway tap01220
Organism: Terribacillus saccharophilus (Prokaryotes > Bacteria > Bacilli > Terribacillus)
Genes are placed on KEGG's reference pathway by orthology. The organism may not use every step.
Class: Pathway map

Microorganisms are known to be capable of degrading diverse chemical substances including man-made chemicals in the environment that are mostly aromatic compounds. This diagram illustrates combination patterns of reaction modules for biodegradation of aromatic compounds, consisting of three main types of ring dihydroxylation modules, followed by meta- or ortho-cleavage modules, together with an optional preprocessing module for converting methyl group to carboxyl group on the aromatic ring.

Reactions:
- Catechol => 2-Hydroxymuconate semialdehyde. Catechol + Oxygen <=> 2-Hydroxymuconate semialdehyde (R00816, EC 1.13.11.2). Catalysed by catechol 2,3-dioxygenase: GZ22_14055.
- 2-Hydroxymuconate <=> gamma-Oxalocrotonate (R03966, EC 5.3.2.6). Catalysed by 4-oxalocrotonate tautomerase: GZ22_17125.
- 2-Hydroxy-2,4-pentadienoate => 4-Hydroxy-2-oxopentanoate. 2-Hydroxy-2,4-pentadienoate + H2O <=> 4-Hydroxy-2-oxopentanoate (R02601, EC 4.2.1.80). Catalysed by 2-keto-4-pentenoate hydratase: GZ22_02750.
- 4-Methylcatechol => 2-Hydroxy-5-methyl-cis,cis-muconic semialdehyde. 4-Methylcatechol + Oxygen <=> 2-Hydroxy-5-methyl-cis,cis-muconic semialdehyde (R05295, EC 1.13.11.2). Catalysed by catechol 2,3-dioxygenase: GZ22_14055.
- 2-Hydroxy-5-methyl-cis,cis-muconate <=> 2-Oxo-5-methyl-cis-muconate (R05389, EC 5.3.2.6). Catalysed by 4-oxalocrotonate tautomerase: GZ22_17125.
- 4-Methylbenzyl alcohol => p-Tolualdehyde. 4-Methylbenzyl alcohol + NAD+ <=> p-Tolualdehyde + NADH + H+ (R05282, EC 1.1.1.90). Catalysed by aryl-alcohol dehydrogenase: GZ22_13250.
- 2-Methylbenzyl alcohol => 2-Methylbenzaldehyde. 2-Methylbenzyl alcohol + NAD+ <=> 2-Methylbenzaldehyde + NADH + H+ (R05348, EC 1.1.1.90). Catalysed by aryl-alcohol dehydrogenase: GZ22_13250.
- 3-Methylbenzyl alcohol => 3-Methylbenzaldehyde. 3-Methylbenzyl alcohol + NAD+ <=> 3-Methylbenzaldehyde + NADH + H+ (R05347, EC 1.1.1.90). Catalysed by aryl-alcohol dehydrogenase: GZ22_13250.
- Benzyl alcohol => Benzaldehyde. Benzyl alcohol + NAD+ <=> Benzaldehyde + NADH + H+ (R01763, EC 1.1.1.90). Catalysed by aryl-alcohol dehydrogenase: GZ22_13250.
- 2-Carboxy-2,5-dihydro-5-oxofuran-2-acetate => 2-Oxo-2,3-dihydrofuran-5-acetate. 2-Carboxy-2,5-dihydro-5-oxofuran-2-acetate <=> 2-Oxo-2,3-dihydrofuran-5-acetate + CO2 (R03470, EC 4.1.1.44). Catalysed by 4-carboxymuconolactone decarboxylase: GZ22_03530, GZ22_07610.
- 2,3-Dihydroxytoluene => 2-Hydroxy-6-keto-2,4-heptadienoate. 2,3-Dihydroxytoluene + Oxygen <=> 2-Hydroxy-6-keto-2,4-heptadienoate (R04089, EC 1.13.11.2). Catalysed by catechol 2,3-dioxygenase: GZ22_14055.
- 4-Hydroxyphenylacetate => 3,4-Dihydroxyphenylacetate. 4-Hydroxyphenylacetate + Oxygen + NADH + H+ <=> 3,4-Dihydroxyphenylacetate + NAD+ + H2O (R02698, EC 1.14.14.9). Catalysed by 4-hydroxyphenylacetate 3-monooxygenase: GZ22_02140.
- 3-Vinylcatechol => 2-Hydroxy-6-oxoocta-2,4,7-trienoate. 3-Vinylcatechol + Oxygen <=> 2-Hydroxy-6-oxoocta-2,4,7-trienoate (R05404, EC 1.13.11.2). Catalysed by catechol 2,3-dioxygenase: GZ22_14055.
- 1-Hydroxymethylnaphthalene => 1-Naphthaldehyde. 1-Hydroxymethylnaphthalene + NAD+ <=> 1-Naphthaldehyde + NADH + H+ (R06917, EC 1.1.1.1). Catalysed by S-(hydroxymethyl)glutathione dehydrogenase / alcohol dehydrogenase: GZ22_00730, GZ22_03835.
- (2-Naphthyl)methanol => 2-Naphthaldehyde. (2-Naphthyl)methanol + NAD+ <=> 2-Naphthaldehyde + NADH + H+ (R06927, EC 1.1.1.1). Catalysed by S-(hydroxymethyl)glutathione dehydrogenase / alcohol dehydrogenase: GZ22_00730, GZ22_03835.
